One subsystem of rBioNetDB (TheMEMOLab/SalmonMicrobialGenomeAtlas_SMGA), a genome-scale metabolic model of an organism or community that the file does not name: 135 reactions.
The model file names no subsystems; reactions are grouped by the subsystem or pathway that their identifiers have in BiGG, VMH, KEGG or MetaCyc, so a group may be only a fragment of its pathway.

1. 34HPPDC
   H+ + 3-(4-Hydroxyphenyl)pyruvate -> CO2 + 4-Hydroxyphenylacetaldehyde  (cytosol)

2. 4HOXPACDOX_NADP_
   H2O + NADP+ + 4-Hydroxyphenylacetaldehyde <-> NADPH + 2 H+ + 4-Hydroxyphenylacetate  (cytosol)

3. 34HPPORdc
   O2 + 2 3-(4-Hydroxyphenyl)pyruvate <-> 2 CO2 + 2 4-Hydroxyphenylacetate  (cytosol)

4. 4HP34DHPD
   O2 + H+ + NADH + 4-Hydroxyphenylacetate -> H2O + NAD+ + 3-4-Dihydroxyphenylacetate  (cytosol)

5. 3,4-Dihydroxyphenylacetate:amet O-methyltransferase, EC 2.1.1.6
   S-Adenosyl-L-methionine + 3-4-Dihydroxyphenylacetate -> H+ + S-Adenosyl-L-homocysteine + Homovanillate  (cytosol)

6. 3-Methoxy-4-hydroxyphenylacetaldehyde:NAD+ oxidoreductase, EC 1.2.1.5
   H2O + NAD+ + 3-Methoxy-4-hydroxyphenylacetaldehyde <-> 2 H+ + NADH + Homovanillate  (cytosol)

7. 4HPHACDC2
   H+ + 3-4-Dihydroxyphenylacetate -> CO2 + 4-Methylcatechol  (cytosol)

8. 4HPHACDC
   4-Hydroxyphenylacetate -> CO2 + P-Cresol  (cytosol)

9. 2IMZS
   NADPH + L-Tyrosine + S-Adenosyl-L-methionine <-> H+ + NADP+ + 5'-Deoxyadenosine + L-Methionine + imogly + P-Cresol  (cytosol)

10. HPHACK
   ADP C10H12N5O10P2 + 4hphacp <-> ATP C10H12N5O13P3 + 4-Hydroxyphenylacetate  (cytosol)

11. PACCOAL2r
   ATP C10H12N5O13P3 + CoA + 4-Hydroxyphenylacetate <-> AMP C10H12N5O7P + Diphosphate + 4 Hydroxyphenylacetyl CoA C29H42N7O18P3S  (cytosol)

12. PHPHAC
   Phosphate + 4 Hydroxyphenylacetyl CoA C29H42N7O18P3S <-> CoA + 4hphacp  (cytosol)

13. RE2049
   4-Hydroxyphenylacetate + Nitrite <-> 2 H+ + 4-hydroxy-3-nitrophenylacetate  (cytosol)

14. HPEOR
   NAD+ + tyrsl <-> H+ + NADH + 4-Hydroxyphenylacetaldehyde  (cytosol)

15. 4 Hydroxyphenylpyruvateoxygen oxidoreductase, EC 1.13.11.27
   O2 + 3-(4-Hydroxyphenyl)pyruvate -> CO2 + Homogentisate C8H7O4  (cytosol)

16. HGNTO
   O2 + H+ + Homogentisate C8H7O4 <-> H2O + CO2 + Gentisate aldehyde  (cytosol)

17. Homogentisateoxygen 1 2 oxidoreductase  decyclizing, EC 1.13.11.5
   O2 + Homogentisate C8H7O4 -> H+ + 4 Maleylacetoacetate C8H6O6  (cytosol)

18. Maleylacetoacetate isomerase, EC 5.2.1.2
   4 Maleylacetoacetate C8H6O6 -> 4 Fumarylacetoacetate C8H6O6  (cytosol)

19. Fumarylacetoacetase, EC 3.7.1.2
   H2O + 4 Fumarylacetoacetate C8H6O6 -> H+ + Acetoacetate + Fumarate  (cytosol)

20. Alternative Route for Formation of Succinylacetone, from Fumarylacetoacetate
   H+ + NADH + 4 Fumarylacetoacetate C8H6O6 -> NAD+ + Succinyl-Acetoacetate  (cytosol)

21. Alternative Route for Formation of Succinylacetone, from Succinyl-Acetoacetate
   H+ + Succinyl-Acetoacetate -> CO2 + Succinylacetone  (cytosol)

22. Alternative Route for Formation of Succinylacetone, from Maleylacetoacetate
   H+ + NADH + 4 Maleylacetoacetate C8H6O6 -> NAD+ + Succinyl-Acetoacetate  (cytosol)

23. 3HPHACOX
   O2 + H+ + NADH + 3hphac -> H2O + NAD+ + 3-4-Dihydroxyphenylacetate  (cytosol)

24. 4C2HM6SADH
   H2O + NAD+ + 2-Hydroxy-5-carboxymethylmuconate-Semialdehyde -> 2 H+ + NADH + 5cm2hmu  (cytosol)

25. 5CM2HMUDI
   5cm2hmu <-> 5c2o3ed  (cytosol)

26. 5C2O3EDCL
   H+ + 5c2o3ed <-> CO2 + 2-Oxohept-3-ene-1,7-dioate  (cytosol)

27. 2-hydroxyhepta-2,4-diene-1,7-dioate isomerase
   2-Hydroxyhepta-2-4-dienedioate <-> 2-Oxohept-3-ene-1,7-dioate  (cytosol)

28. 2-oxo-hept-3-ene-1,7-dioate hydratase, EC 4.2.1.-
   H2O + 2-Oxohept-3-ene-1,7-dioate -> 2,4-Dihydroxyhept-2-enedioate  (cytosol)

29. 5C2O3EDDC
   H+ + 5c2o3ed -> CO2 + 2-Hydroxyhepta-2-4-dienedioate  (cytosol)

30. 5CMHMSADH
   H2O + NADP+ + 2-Hydroxy-5-carboxymethylmuconate-Semialdehyde <-> NADPH + 2 H+ + 5cm2hmu  (cytosol)

31. Gamma-Glutamyltransferase
   H2O + 5-S-glutathionyl-L-DOPA <-> 5-S-Cysteinylglycine Dopa + L-Glutamate  (extracellular space)

32. Cysteinylglycine Dipeptidase
   H2O + 5-S-Cysteinylglycine Dopa -> Glycine + 5-S-Cysteinyldopa  (extracellular space)

33. GNSTOR
   O2 + 2,5-dihydroxybenzoate <-> H+ + malpyr  (cytosol)

34. MPTI
   malpyr <-> 3fumrlpyr  (cytosol)

35. Hydrogen peroxide synthesis (NADPH dependent), EC 1.6.3.1
   NADPH + O2 + H+ -> NADP+ + Hydrogen peroxide  (cytosol)

36. HPPR
   H+ + NADH + 3-(4-Hydroxyphenyl)pyruvate <-> NAD+ + r34hpl  (cytosol)

37. HPLCOAS
   ATP C10H12N5O13P3 + CoA + r34hpl <-> ADP C10H12N5O10P2 + Phosphate + r34hplcoa  (cytosol)

38. HPLCOAD
   r34hplcoa -> H2O + r34hpacoa  (cytosol)

39. HPPCOADH
   2 H+ + 2 NADH + Oxidized ferredoxin + r34hpacoa <-> 2 NAD+ + Reduced ferredoxin + r34hppcoa  (cytosol)

40. L_AROND
   NAD+ + L-Arogenate <-> NADH + CO2 + L-Tyrosine  (cytosol)

41. Iodide:hydrogen-peroxide oxidoreductase, EC 1.11.1.8
   L-Tyrosine + Iodine c -> H+ + 3-Iodo-L-tyrosine + I c  (cytosol)

42. Iodide:hydrogen-peroxide oxidoreductase 2, EC 1.11.1.8
   3-Iodo-L-tyrosine + Iodine c -> H+ + 3,5-Diiodo-L-tyrosine + I c  (cytosol)

43. Iodide:hydrogen-peroxide oxidoreductase 3, EC 1.11.1.8
   Hydrogen peroxide + 3,5-Diiodo-L-tyrosine + 3-Iodo-L-tyrosine -> 2 H2O + 2-Aminoacrylate + Triiodothyronine  (cytosol)

44. Triiodothyronine Sulfotransferase, EC 2.8.2.1
   3'-Phosphoadenylyl sulfate + Triiodothyronine -> H+ + Adenosine 3',5'-bisphosphate + Triiodothyronine sulfate  (cytosol)

45. Iodide:hydrogen-peroxide oxidoreductase 4, EC 1.11.1.8
   Hydrogen peroxide + 2 3,5-Diiodo-L-tyrosine -> 2 H2O + 2-Aminoacrylate + L-Thyroxine  (cytosol)

46. Thyroid peroxidase, EC 1.11.1.8
   2 H+ + Hydrogen peroxide + 2 I c -> 2 H2O + Iodine c  (cytosol)

47. L_ARONR
   NADP+ + L-Arogenate <-> NADPH + CO2 + L-Tyrosine  (cytosol)

48. Tyrosine 3-monooxygenase
   O2 + L-Tyrosine + Tetrahydrobiopterin -> 3,4-Dihydroxy-L-phenylalanine + Tetrahydrobiopterin-4a-carbinolamine  (cytosol)

49. 3-Hydroxy-L-tyrosine carboxy-lyase, EC 4.1.1.28
   H+ + 3,4-Dihydroxy-L-phenylalanine -> CO2 + Dopamine  (cytosol)

50. 4-(2-Aminoethyl)-1,2-benzenediol:oxygen oxidoreductase(deaminating)(flavin-containing), EC 1.4.3.21, 1.4.3.4, 1.4.9.2
   O2 + H2O + Dopamine -> Hydrogen peroxide + Ammonium + 3,4-Dihydroxyphenylacetaldehyde  (cytosol)

51. 3, 4-Dihydroxyphenylethanol:NADP+ Reductase
   NADPH + H+ + 3,4-Dihydroxyphenylacetaldehyde -> NADP+ + 3,4-Dihydroxyphenylethanol  (cytosol)

52. RE1927
   3,4-Dihydroxyphenylacetaldehyde + Dopamine <-> H2O + (R,S)-Norlaudanosoline  (cytosol)

53. Dopamine beta-monooxygenase, EC 1.14.17.1
   O2 + H+ + Dopamine + L-Ascorbate -> H2O + Norepinephrine + Dehydroascorbate  (cytosol)

54. 4-[(1R)-2-Amino-1-hydroxyethyl]-1,2-benzenediol:oxygen oxidoreductase(deaminating)(flavin-containing), EC 1.4.3.4
   O2 + H2O + Norepinephrine -> Hydrogen peroxide + Ammonium + 3,4-Dihydroxymandelaldehyde  (cytosol)

55. 3,4-Dihydroxyphenylethyleneglycol NAD+ oxidoreductase, EC 1.1.1.1
   H+ + NADH + 3,4-Dihydroxymandelaldehyde <-> NAD+ + 3,4-Dihydroxyphenylethyleneglycol  (cytosol)

56. 3,4-Dihydroxymandelaldehyde:NAD+ oxidoreductase, EC 1.2.1.5
   H2O + NAD+ + 3,4-Dihydroxymandelaldehyde -> 2 H+ + NADH + 3,4-Dihydroxymandelate  (cytosol)

57. Noradrenaline N-methyltransferase, EC 2.1.1.28
   S-Adenosyl-L-methionine + Norepinephrine -> H+ + S-Adenosyl-L-homocysteine + Adrenaline  (cytosol)

58. 4-[(1R)-1-Hydroxy-2-(methylamino)ethyl]-1,2-benzenediol:oxygen oxidoreductase(deaminating)(flavin-containing), EC 1.4.3.4
   O2 + H2O + Adrenaline -> Hydrogen peroxide + 3,4-Dihydroxymandelaldehyde + Methylamine  (cytosol)

59. Methylamine:oxygen oxidoreductase (deaminating) (copper-containing), EC 1.4.3.21, 1.4.3.6
   O2 + H2O + Methylamine -> Hydrogen peroxide + Ammonium + Formaldehyde  (cytosol)

60. Formaldehyde dehydrogenase, EC 1.1.1.284, 1.2.1.1
   NAD+ + Formaldehyde + Reduced glutathione <-> H+ + NADH + S-Formylglutathione  (cytosol)

61. SFGTH
   H2O + S-Formylglutathione -> H+ + Reduced glutathione + Formate  (cytosol)

62. 2, 3-Dihydro-1H-Indole-5, 6-Dione Glutathione Conjugation
   Reduced glutathione + 2,3-Dihydro-1H-Indole-5,6-Dione <-> 4-S-Glutathionyl-5,6-Dihydroxyindoline  (cytosol)

63. Glutathione Transferase
   Reduced glutathione + L-dopaquinone <-> 5-S-glutathionyl-L-DOPA  (cytosol)

64. Glutathione Transferase
   Reduced glutathione + Dopamine o-quinone <-> 5-S-glutathionyl-dopamine  (cytosol)

65. RE2522
   Reduced glutathione + Adrenochrome <-> 5-S-glutathionyl-adrenochrome hydroquinone  (cytosol)

66. RE2523
   Reduced glutathione + Noradrenochrome <-> 5-S-glutathionyl-noradrenochrome hydroquinone  (cytosol)

67. RE2524
   Reduced glutathione + L-Dopachrome <-> 5-S-glutathionyl-dopachrome hydroquinone  (cytosol)

68. RE2525
   Reduced glutathione + Dopaminochrome <-> 5-S-glutathionyl-aminochrome reduced  (cytosol)

69. RE2130
   Formaldehyde + Dopamine <-> H2O + 6,7-dihydroxy-1,2,3,4-tetrahydroisoquinoline  (cytosol)

70. RE2131
   Formaldehyde + Adrenaline <-> H+ + H2O + N-methyl-4,6,7-trihydroxy-1,2,3,4-tetrahydroisoquinoline  (cytosol)

71. RE2132
   Formaldehyde + Norepinephrine <-> H2O + 4,6,7-trihydroxy-1,2,3,4-tetrahydroisoquinoline  (cytosol)

72. MAOX2
   H2O + Oxidized ferredoxin + Methylamine -> Ammonium + Formaldehyde + Reduced ferredoxin  (cytosol)

73. RN0013
   Adrenaline -> 5 H+ + Adrenochrome  (cytosol)

74. RE2520
   NADPH + 2 Adrenochrome <-> H+ + NADP+ + 2 Adrenochrome o-semiquinone  (cytosol)

75. S-Adenosyl-L-methionine:catechol O-methyltransferase, EC 2.1.1.6
   S-Adenosyl-L-methionine + Adrenaline -> H+ + S-Adenosyl-L-homocysteine + Metanephrine  (cytosol)

76. Norepinephrine Sulfotransferase
   3'-Phosphoadenylyl sulfate + Norepinephrine -> H+ + Adenosine 3',5'-bisphosphate + Sulfate derivative of norepinephrine  (cytosol)

77. S-Adenosyl-L-methionine:catechol O-methyltransferase, EC 2.1.1.6
   S-Adenosyl-L-methionine + Norepinephrine -> H+ + S-Adenosyl-L-homocysteine + L-Normetanephrine  (cytosol)

78. Monoamine oxidase (L-Normetanephrine), EC 1.4.3.4
   O2 + H2O + L-Normetanephrine -> Hydrogen peroxide + Ammonium + 3-Methoxy-4-hydroxyphenylglycolaldehyde  (cytosol)

79. 3-Methoxy-4-hydroxyphenylglycolaldehyde:NAD+ oxidoreductase, EC 1.2.1.5
   H2O + NAD+ + 3-Methoxy-4-hydroxyphenylglycolaldehyde -> 2 H+ + NADH + 3-Methoxy-4-hydroxymandelate  (cytosol)

80. Dopamine:amet O-methyltransferase, EC 2.1.1.6
   S-Adenosyl-L-methionine + Dopamine -> H+ + S-Adenosyl-L-homocysteine + 3-Methoxytyramine  (cytosol)

81. 3-Methoxytyramine:oxygen oxidoreductase (deaminating), EC 1.4.3.4
   O2 + H2O + 3-Methoxytyramine -> Hydrogen peroxide + Ammonium + 3-Methoxy-4-hydroxyphenylacetaldehyde  (cytosol)

82. RE1925
   3-Methoxytyramine + Acetaldehyde <-> H2O + N-methylsalsolinol  (cytosol)

83. Dopamine Sulfotransferase, EC 2.8.2.1
   3'-Phosphoadenylyl sulfate + Dopamine -> H+ + Adenosine 3',5'-bisphosphate + Dopamine 3-O-sulfate  (cytosol)

84. Dopamine 4-O-Sulfotransferase
   3'-Phosphoadenylyl sulfate + Dopamine -> H+ + Adenosine 3',5'-bisphosphate + Dopamine 4-O-Sulphate  (cytosol)

85. RE1918
   Dopamine + Acetaldehyde <-> H2O + (-)-Salsolinol  (cytosol)

86. RE1922
   S-Adenosyl-L-methionine + (-)-Salsolinol -> H+ + S-Adenosyl-L-homocysteine + (-)-Salsoline  (cytosol)

87. Catechol O-Methyltransferase
   S-Adenosyl-L-methionine + (-)-Salsolinol -> H+ + S-Adenosyl-L-homocysteine + N-methylsalsolinol  (cytosol)

88. RE2384
   S-Adenosyl-L-methionine + (-)-Salsolinol -> H+ + S-Adenosyl-L-homocysteine + (R)-1,2-dimethyl-5,6-dihydroxy-tetrahydroisoquinoline  (cytosol)

89. RE1919
   Pyruvate + Dopamine <-> H2O + Salsolinol 1-carboxylate  (cytosol)

90. RE1920
   S-Adenosyl-L-methionine + Salsolinol 1-carboxylate -> H+ + S-Adenosyl-L-homocysteine + Salsoline-1-carboxylate  (cytosol)

91. Aromatic-L-Amino-Acid Decarboxylase
   Salsolinol 1-carboxylate <-> 2 H+ + CO2 + 1,2-dehydrosalsolinol  (cytosol)

92. Peroxidase
   Hydrogen peroxide + Dopamine -> 2 H2O + Dopamine o-quinone  (cytosol)

93. Dopamine O-Quinone Cyclization
   Dopamine o-quinone -> H+ + Leukoaminochrome  (cytosol)

94. Leukoaminochrome Autoxidation
   O2 + Leukoaminochrome -> Hydrogen peroxide + 2,3-Dihydro-1H-Indole-5,6-Dione  (cytosol)

95. 2, 3-Dihydro-1H-Indole-5, 6-Dione Tautomerization
   2,3-Dihydro-1H-Indole-5,6-Dione <-> Dopaminochrome  (cytosol)

96. RE1651
   NADPH + H+ + 2 Dopaminochrome <-> NADP+ + 2 Aminochrome o-semiquinone  (cytosol)

97. Tyrosinase: 5, 6-Dihydroxyindole Oxygen Oxidoreductase
   O2 + 2 Dopaminochrome -> 2 H2O + 2 Indole-5,6-Quinone  (cytosol)

98. Dt-Diaphorase: NADP Quinone Oxireductase
   NADPH + H+ + 2,3-Dihydro-1H-Indole-5,6-Dione -> NADP+ + Leukoaminochrome  (cytosol)

99. Dt-Diaphorase: NAD Quinone Oxireductase
   H+ + NADH + 2,3-Dihydro-1H-Indole-5,6-Dione -> NAD+ + Leukoaminochrome  (cytosol)

100. Dopamine-O-Quinone Cysteine Addition
   L-Cysteine + Dopamine o-quinone -> 5-S-Cysteinyldopamine  (cytosol)

101. Dopamine-O-Quinone Oxidase
   Hydrogen peroxide + Dopamine o-quinone -> H2O + 6-Hydroxydopamine-Quinone  (cytosol)

102. Tyrosinase: Dopamine Oxidation
   O2 + 2 Dopamine -> 2 H2O + 2 Dopamine o-quinone  (cytosol)

103. Dopamine 3-O-Glucuronidation
   Dopamine + UDP-D-glucuronate -> H+ + UDP C9H11N2O12P2 + Dopamine-3-O-Glucuronide  (cytosol)

104. Dopamine 4-O-Glucuronidation
   Dopamine + UDP-D-glucuronate -> H+ + UDP C9H11N2O12P2 + Dopamine-4-O-Glucuronide  (cytosol)

105. Catechol O-Methyltransferase
   S-Adenosyl-L-methionine + 3,4-Dihydroxy-L-phenylalanine -> H+ + S-Adenosyl-L-homocysteine + 3-O-methyldopa  (cytosol)

106. Formation of Vanilpyruvic Acid from Vanilalanine
   2-Oxoglutarate + 3-O-methyldopa <-> L-Glutamate + Vanilpyruvic Acid  (cytosol)

107. Formation of Vanil-Lactate
   H+ + NADH + Vanilpyruvic Acid <-> NAD+ + Vanil-Lactate  (cytosol)

108. Tyrosine:dopa oxidase (dopaquinone producing 2), EC 1.14.18.1
   O2 + 2 3,4-Dihydroxy-L-phenylalanine -> 2 H2O + 2 L-dopaquinone  (cytosol)

109. Dopaquinone isomerase 1
   L-dopaquinone <-> H+ + 2-Carboxy-2,3-dihydro-5,6-dihydroxyindole  (cytosol)

110. L-dopachrome isomerase 1
   O2 + 2 2-Carboxy-2,3-dihydro-5,6-dihydroxyindole -> 2 H2O + 2 L-Dopachrome  (cytosol)

111. Dopachrome tautomerase, EC 5.3.3.12
   L-Dopachrome <-> 5,6-Dihydroxyindole-2-carboxylate  (cytosol)

112. Tyrosinase
   O2 + 5,6-Dihydroxyindole-2-carboxylate -> Hydrogen peroxide + 5,6-indolequinone-2-carboxylate  (cytosol)

113. TYRASE
   5,6-Dihydroxyindole-2-carboxylate -> Melanin c  (cytosol)

114. L-Dopachrome Decarboxylation
   H+ + L-Dopachrome -> CO2 + Dopaminochrome  (cytosol)

115. RE1653
   NADPH + 2 L-Dopachrome <-> H+ + NADP+ + 2 Dopachrome o-semiquinone  (cytosol)

116. RE3198
   H+ + NADH + L-Dopachrome <-> NAD+ + 2-Carboxy-2,3-dihydro-5,6-dihydroxyindole  (cytosol)

117. RE1915C
   L-Cysteine + L-dopaquinone <-> 5-S-Cysteinyldopa  (cytosol)

118. TYRAL
   L-Tyrosine <-> Ammonium + Trans 4 Hydroxycinnamate C9H7O3  (cytosol)

119. L-Tyrosine carboxy-lyase, EC 4.1.1.25, 4.1.1.28
   H+ + L-Tyrosine -> CO2 + Tyramine  (cytosol)

120. Formation of Dopamine
   NADPH + O2 + H+ + Tyramine -> H2O + NADP+ + Dopamine  (cytosol)

121. RE2124, EC 2.1.1.27
   S-Adenosyl-L-methionine + Tyramine -> H+ + S-Adenosyl-L-homocysteine + N-methyltyraminium  (cytosol)

122. Tyramine Sulfotransferase
   3'-Phosphoadenylyl sulfate + Tyramine -> H+ + Adenosine 3',5'-bisphosphate + Tyramine O-sulfate  (cytosol)

123. Tyramine:oxygen oxidoreductase(deaminating)(flavin-containing) (cytosol), EC 1.4.3.21, 1.4.3.22, 1.4.3.4
   O2 + H2O + Tyramine -> Hydrogen peroxide + Ammonium + 4-Hydroxyphenylacetaldehyde  (cytosol)

124. TYRDA_H
   H+ + NADH + L-Tyrosine -> NAD+ + Ammonium + phppa  (cytosol)

125. Tyrosine:dopa oxidase, EC 1.14.18.1
   O2 + 2 L-Tyrosine -> 2 3,4-Dihydroxy-L-phenylalanine  (cytosol)

126. PTPT
   H+ + ATP C10H12N5O13P3 + ptyr <-> ADP C10H12N5O10P2 + M00218  (cytosol)

127. r0559i
   H+ + Hydrogen peroxide + 2,5-dihydroxybenzoate -> O2 + H2O + Gentisate aldehyde  (cytosol)

128. Steryl-Sulfatase
   H2O + 3,5-Diiodo-L-Thyronine 4-O-Sulfate <-> H+ + Sulfate + 3',5'-diiodo-L-thyronine  (cytosol)

129. Steryl-Sulfatase
   H2O + 3,3'-diiodo-L-thyronine 4'-O-sulfate <-> H+ + Sulfate + 3,3'-diiodo-L-thyronine  (cytosol)

130. RE0912
   3'-Phosphoadenylyl sulfate + 3,3'-diiodo-L-thyronine -> H+ + Adenosine 3',5'-bisphosphate + 3,3'-diiodo-L-thyronine 4'-O-sulfate  (cytosol)

131. Steryl-Sulfatase
   H2O + 3'-monoiodo-L-thyronine 4'-O-sulfate <-> H+ + Sulfate + 3'-monoiodo-L-thyronine  (cytosol)

132. RE2521
   NADPH + 2 Noradrenochrome <-> H+ + NADP+ + 2 Noradrenochrome o-semiquinone  (cytosol)

133. RE3233
   O2 + Hordenine -> H2O + N,N-dimethyldopaminequinone  (cytosol)

134. RE3263
   N,N-dimethyldopaminequinone <-> 2 H+ + N,N-dimethylindoliumolate  (cytosol)

135. Formation of Tyraminium
   NADPH + O2 + H+ + Phenethylamine -> H2O + NADP+ + Tyramine  (cytosol)

Subsystem: Tyrosine metabolism